Lactobacillus rhamnosus strain P4 (Tjmoutinho/Lactobacillus): Glycerophospholipid metabolism
Organism: Lacticaseibacillus rhamnosus
10 reactions and 9 genes.
The model file names no subsystems; reactions are grouped by the subsystem or pathway that their identifiers have in BiGG, VMH, KEGG or MetaCyc, so a group may be only a fragment of its pathway.

1. sn-Glycero-3-phosphocholine glycerophosphohydrolase, EC 3.1.4.2, 3.1.4.46
   H2O + Glycerophosphocholine => H+ + Glycerol-3-phosphate + Choline  (cytosol)
   Genes: 47715_._330_._peg_._2350 or 47715_._330_._peg_._271 or 47715_._330_._peg_._2928

2. sn-Glycerol-3-phosphate:NADP+ 2-oxidoreductase, EC 1.1.1.94
   NADP + Glycerol-3-phosphate <=> NADPH + H+ + Glycerone-phosphate  (cytosol)
   Genes: 47715_._330_._peg_._2763 or 47715_._330_._peg_._2763

3. sn-Glycerol-3-phosphate:NAD+ 2-oxidoreductase, EC 1.1.1.8, 1.1.1.94
   NAD + Glycerol-3-phosphate <=> NADH + H+ + Glycerone-phosphate  (cytosol)
   Genes: 47715_._330_._peg_._2763 or 47715_._330_._peg_._2763

4. Acyl-CoA:glycerone-phosphate O-acyltransferase, EC 2.3.1.42
   Glycerone-phosphate + Acyl-CoA <=> CoA + Acylglycerone phosphate  (cytosol)
   Genes: 47715_._330_._peg_._43

5. sn-Glycerol-3-phosphate:(acceptor) 2-oxidoreductase, EC 1.1.5.3, 1.1.99.5
   FAD + H+ + Glycerol-3-phosphate <=> Glycerone-phosphate + FADH2  (cytosol)
   Genes: 47715_._330_._peg_._107

6. sn-Glycero-3-phosphoethanolamine glycerophosphohydrolase, EC 3.1.4.2, 3.1.4.46
   H2O + Glycerophosphoethanolamine <=> H+ + Glycerol-3-phosphate + Aminoethanol  (cytosol)
   Genes: 47715_._330_._peg_._2350 or 47715_._330_._peg_._271 or 47715_._330_._peg_._2928

7. CTP:sn-glycerol-3-phosphate cytidylyltransferase, EC 2.7.7.39
   CTP + Glycerol-3-phosphate => PPi + CDPglycerol  (cytosol)

8. ethanolamine ammonia-lyase (acetaldehyde-forming), EC 4.3.1.7
   Aminoethanol <=> NH3 + Acetaldehyde  (cytosol)
   Genes: 47715_._330_._peg_._1051

9. ATP:choline phosphotransferase, EC 2.7.1.32
   ATP + Choline <=> ADP + H+ + Phosphocholine  (cytosol)
   Genes: 47715_._330_._peg_._621

10. CTP:ethanolamine-phosphate cytidylyltransferase, EC 2.7.7.14
   CTP + Phosphoethanolamine <=> PPi + CDPethanolamine  (cytosol)
   Genes: 47715_._330_._peg_._2481